Pentose phosphate pathway in Staphylococcus lugdunensis
Subsystem of 28035.8 (emmamglass/ProbioticsAndWomensHealth), a genome-scale metabolic model of Staphylococcus lugdunensis. It holds 21 reactions and 29 genes.
The model file names no subsystems; reactions are grouped by the subsystem or pathway that their identifiers have in BiGG, VMH, KEGG or MetaCyc, so a group may be only a fragment of its pathway.
Identifiers like slg:SLGD_00880 are KEGG genes, often of other species, which seem to stand in for this genome's matching genes.

- Ribose 1-phosphate <-> alpha-D-Ribose 5-phosphate in the cytosol. Phosphoglucomutase (EC 5.4.2.2, 5.4.2.7), encoded by slg:SLGD_00880 or sln:SLUG_05090 or salx:SALLE_v1c03860.
- D-Xylulose5-phosphate + alpha-D-Ribose 5-phosphate <-> Glyceraldehyde3-phosphate + Sedoheptulose7-phosphate in the cytosol. Transketolase (EC 2.2.1.1), encoded by sln:SLUG_15560 or apv:Apar_0129.
- D-Xylulose5-phosphate + D-Erythrose4-phosphate <-> 6-O-phosphonato-beta-D-fructofuranose + Glyceraldehyde3-phosphate in the cytosol. D-Fructose 6-phosphate:D-glyceraldehyde-3-phosphate glycolaldehyde transferase (EC 2.2.1.1), encoded by sln:SLUG_15560 or apv:Apar_0129.
- deoxyribose-5-phosphate <-> Acetaldehyde + Glyceraldehyde3-phosphate in the cytosol. 2-Deoxy-D-Ribose-5-Phosphate Acetaldehyde-Lyase (D-Glyceraldehyde-3-Phosphate-Forming) (EC 4.1.2.4), encoded by slg:SLGD_00878.
- Glyceraldehyde3-phosphate + Sedoheptulose7-phosphate <-> D-fructose-6-phosphate + D-Erythrose4-phosphate in the cytosol. Transaldolase (EC 2.2.1.2), encoded by slg:SLGD_01155.
- D-arabino-6-Phospho-hex-3-ulose <-> 6-O-phosphonato-beta-D-fructofuranose in the cytosol. D-Arabino-Hex-3-Ulose-6-Phosphate Isomerase (EC 5.3.1.27), encoded by meth:MBMB1_0100 or slg:SLGD_02314.
- deoxyribose-1-phosphate <-> deoxyribose-5-phosphate in the cytosol. 2-Deoxy-D-ribose 1-phosphate 1,5-phosphomutase (EC 5.4.2.7), encoded by slg:SLGD_00880.
- ADP + H+ + deoxyribose-5-phosphate <-> Thyminose + ATP in the cytosol. Deoxyribokinase (EC 2.7.1.15), encoded by mbj:KQ51_01759 or spl:Spea_1011 or slg:SLGD_00292 or kin:AB182_24780.
- NADP + beta-D-Glucose 6-phosphate <-> 6-phospho-D-glucono-1-5-lactone + NADPH + H+ in the cytosol. 6-phosphoglucose dehydrogenase (EC 1.1.1.49), encoded by slg:SLGD_01408.
- H2O + 6-phospho-D-glucono-1-5-lactone <-> H+ + 6-Phospho-D-gluconate in the cytosol. 6-Phosphogluconolactonase (EC 3.1.1.31), encoded by slg:SLGD_01006.
- GLCN + ATP <-> 6-Phospho-D-gluconate + ADP + H+ in the cytosol. Gluconokinase (EC 2.7.1.12), encoded by slg:SLGD_00507.
- NADP + 6-Phospho-D-gluconate <-> NADPH + CO2 + D-Ribulose5-phosphate in the cytosol. Phosphogluconate Dehydrogenase (Decarboxylating) (EC 1.1.1.351, 1.1.1.44), encoded by slg:SLGD_01404 or snu:SPNA45_01674 or mkr:MKOR_00050.
- ribose-5-phosphate <-> D-Ribulose5-phosphate in the cytosol. 5-phosphoribose isomerase (EC 5.3.1.6), encoded by slg:SLGD_00698 or pcay:FRD00_24375 or tte:TTE0146.
- D-Ribulose5-phosphate <-> D-Xylulose5-phosphate in the cytosol. Erythrose-4-Phosphate Epimerase (EC 5.1.3.1), encoded by slg:SLGD_01684.
- Formaldehyde + D-Ribulose5-phosphate <-> D-arabino-6-Phospho-hex-3-ulose in the cytosol. D-Arabino-Hex-3-Ulose-6-Phosphate Formaldehyde-Lyase (D-Ribulose-5-Phosphate-Forming) (EC 4.1.2.43), encoded by sln:SLUG_22330.
- ATP + D-Ribose <-> ADP + H+ + ribose-5-phosphate in the cytosol. Ribokinase (EC 2.7.1.15), encoded by mbj:KQ51_01759 or spl:Spea_1011 or slg:SLGD_00292 or kin:AB182_24780.
- ATP + ribose-5-phosphate <-> AMP + H+ + PRPP in the cytosol. 5-phosphoribose pyrophosphorylase (EC 2.7.6.1), encoded by slg:SLGD_02408.
- NADP + beta-D-Glucose <-> Gluconolactone + NADPH + H+ in the cytosol. beta-D-Glucose:NADP+ 1-oxoreductase (EC 1.1.1.119, 1.1.1.47), encoded by cyc:PCC7424_3932.
- NAD + beta-D-Glucose <-> NADH + H+ + Gluconolactone in the cytosol. beta-D-Glucose:NAD+ 1-oxoreductase (EC 1.1.1.118, 1.1.1.47), encoded by cyc:PCC7424_3932.
- H2O + Gluconolactone <-> GLCN + H+ in the cytosol. D-Glucono-1,5-lactone lactonohydrolase (EC 3.1.1.17), encoded by emx:FKV68_30950.
- ATP + Glycerate <-> ADP + H+ + 2-Phospho-D-glycerate in the cytosol. ATP:(R)-glycerate 2-phosphotransferase (EC 2.7.1.-, 2.7.1.165, 2.7.1.31), encoded by slg:SLGD_00574 or slg:SLGD_02087.

Genes: sln:SLUG_15560, apv:Apar_0129, slg:SLGD_00880, sln:SLUG_05090, salx:SALLE_v1c03860, slg:SLGD_00507, slg:SLGD_01408, slg:SLGD_01404, snu:SPNA45_01674, mkr:MKOR_00050, mbj:KQ51_01759, spl:Spea_1011, slg:SLGD_00292, kin:AB182_24780, slg:SLGD_02408, slg:SLGD_00698, pcay:FRD00_24375, tte:TTE0146, slg:SLGD_01684, cyc:PCC7424_3932, slg:SLGD_01006, slg:SLGD_00574, slg:SLGD_02087, sln:SLUG_22330, meth:MBMB1_0100, slg:SLGD_02314, slg:SLGD_00878, slg:SLGD_01155, emx:FKV68_30950